One subsystem of NT5040 (franciscozorrilla/melanie_screen_GEMs), a genome-scale metabolic model of an organism or community that the file does not name: 3 reactions.
The model file names no subsystems; reactions are grouped by the subsystem or pathway that their identifiers have in BiGG, VMH, KEGG or MetaCyc, so a group may be only a fragment of its pathway.

reaction | equation | compartment | EC | gene rule | PMID
Allantoin transport in via proton symport | Allantoin [extracellular space] + H+ [extracellular space] ⇌ Allantoin [cytosol] + H+ [cytosol] | several | - | - | -
Deoxyadenosine kinase | ATP + Deoxyadenosine → ADP + DAMP + H+ | cytosol | 2.7.1.76 | - | -
Deoxyguanosine kinase | ATP + Deoxyguanosine → ADP + DGMP + H+ | cytosol | 2.7.1.113, 2.7.1.145, 2.7.1.74 | - | -

Subsystem: Purine metabolism